One subsystem of Rectum.out.p_ctg.gfa.seq.fa.len.circular.fa.047 (ParkinsonLab/ChickenGIT_modeling), a genome-scale metabolic model of an organism or community that the file does not name: 26 reactions and 1 gene.

1. Butyryl-[acyl-carrier protein]:malonyl-CoA C-acyltransferase(decarboxylating, oxoacyl- and enoyl-reducing), EC 2.3.1.85, 2.3.1.86
   H+ + NADH + But-2-enoyl-[acyl-carrier protein] => NAD + Butyryl-ACP  (cytosol)
   Genes: Rectum_out_p_ctg_gfa_seq_fa_len_circular_939861_938272

2. butyryl-[acyl-carrier protein]:malonyl-[acyl-carrier-protein] C-acyltransferase (decarboxylating), EC 2.3.1.85, 2.3.1.86
   H+ + Butyryl-ACP + Malonyl-acyl-carrierprotein- => CO2 + 3-Oxohexanoyl-[acp] + ACP  (cytosol)
   Genes: Rectum_out_p_ctg_gfa_seq_fa_len_circular_939861_938272

3. (3R)-3-Hydroxyhexanoyl-[acyl-carrier-protein]:NADP+ oxidoreductase, EC 2.3.1.85, 2.3.1.86
   NADP + D-3-Hydroxyhexanoyl-[acp] <=> H+ + NADPH + 3-Oxohexanoyl-[acp]  (cytosol)
   Genes: Rectum_out_p_ctg_gfa_seq_fa_len_circular_939861_938272

4. Dodecanoyl-[acyl-carrier protein]:malonyl-CoA C-acyltransferase(decarboxylating, oxoacyl- and enoyl-reducing), EC 2.3.1.85, 2.3.1.86
   H+ + NADH + (2E)-Dodecenoyl-[acp] => NAD + Dodecanoyl-ACP  (cytosol)
   Genes: Rectum_out_p_ctg_gfa_seq_fa_len_circular_939861_938272

5. dodecanoyl-[acyl-carrier-protein]:malonyl-[acyl-carrier-protein] C-acyltransferase (decarboxylating), EC 2.3.1.85, 2.3.1.86
   H+ + Dodecanoyl-ACP + Malonyl-acyl-carrierprotein- => CO2 + 3-oxotetradecanoyl-acp + ACP  (cytosol)
   Genes: Rectum_out_p_ctg_gfa_seq_fa_len_circular_939861_938272

6. (3R)-3-Hydroxytetradecanoyl-[acyl-carrier-protein]:NADP+ oxidoreductase, EC 2.3.1.85, 2.3.1.86
   NADP + HMA <=> H+ + NADPH + 3-oxotetradecanoyl-acp  (cytosol)
   Genes: Rectum_out_p_ctg_gfa_seq_fa_len_circular_939861_938272

7. (3R)-3-Hydroxybutanoyl-[acyl-carrier-protein] hydro-lyase, EC 2.3.1.85, 2.3.1.86
   D-3-Hydroxyhexanoyl-[acp] <=> H2O + (2E)-Hexenoyl-[acp]  (cytosol)
   Genes: Rectum_out_p_ctg_gfa_seq_fa_len_circular_939861_938272

8. Hexanoyl-[acyl-carrier protein]:malonyl-CoA C-acyltransferase(decarboxylating, oxoacyl- and enoyl-reducing), EC 2.3.1.85, 2.3.1.86
   H+ + NADH + (2E)-Hexenoyl-[acp] => NAD + Hexanoyl-ACP  (cytosol)
   Genes: Rectum_out_p_ctg_gfa_seq_fa_len_circular_939861_938272

9. hexanoyl-[acyl-carrier protein]:malonyl-[acyl-carrier-protein] C-acyltransferase (decarboxylating), EC 2.3.1.85, 2.3.1.86
   H+ + Hexanoyl-ACP + Malonyl-acyl-carrierprotein- => CO2 + 3-oxooctanoyl-acp + ACP  (cytosol)
   Genes: Rectum_out_p_ctg_gfa_seq_fa_len_circular_939861_938272

10. (3R)-3-Hydroxyoctanoyl-[acyl-carrier-protein]:NADP+ oxidoreductase, EC 2.3.1.85, 2.3.1.86
   NADP + (R)-3-Hydroxyoctanoyl-[acyl-carrier protein] <=> H+ + NADPH + 3-oxooctanoyl-acp  (cytosol)
   Genes: Rectum_out_p_ctg_gfa_seq_fa_len_circular_939861_938272

11. (3R)-3-Hydroxypalmitoyl-[acyl-carrier-protein] hydro-lyase, EC 2.3.1.85, 2.3.1.86
   R-3-hydroxypalmitoyl-acyl-carrierprotein- <=> H2O + (2E)-Hexadecenoyl-[acp]  (cytosol)
   Genes: Rectum_out_p_ctg_gfa_seq_fa_len_circular_939861_938272

12. Hexadecanoyl-[acyl-carrier protein]:malonyl-CoA C-acyltransferase(decarboxylating, oxoacyl- and enoyl-reducing), EC 2.3.1.85, 2.3.1.86
   H+ + NADH + (2E)-Hexadecenoyl-[acp] => NAD + hexadecanoyl-acp  (cytosol)
   Genes: Rectum_out_p_ctg_gfa_seq_fa_len_circular_939861_938272

13. (3R)-3-Hydroxybutanoyl-[acyl-carrier-protein] hydro-lyase, EC 2.3.1.85, 2.3.1.86
   (R)-3-Hydroxyoctanoyl-[acyl-carrier protein] => H2O + (2E)-Octenoyl-[acp]  (cytosol)
   Genes: Rectum_out_p_ctg_gfa_seq_fa_len_circular_939861_938272

14. Octanoyl-[acyl-carrier protein]:malonyl-CoA C-acyltransferase(decarboxylating, oxoacyl- and enoyl-reducing), EC 2.3.1.85, 2.3.1.86
   H+ + NADH + (2E)-Octenoyl-[acp] => NAD + Octanoyl-ACP  (cytosol)
   Genes: Rectum_out_p_ctg_gfa_seq_fa_len_circular_939861_938272

15. Octanoyl-[acyl-carrier protein]:malonyl-[acyl-carrier-protein] C-acyltransferase (decarboxylating), EC 2.3.1.85, 2.3.1.86
   H+ + Octanoyl-ACP + Malonyl-acyl-carrierprotein- => CO2 + 3-oxodecanoyl-acp + ACP  (cytosol)
   Genes: Rectum_out_p_ctg_gfa_seq_fa_len_circular_939861_938272

16. (3R)-3-Hydroxydecanoyl-[acyl-carrier-protein]:NADP+ oxidoreductase, EC 2.3.1.85, 2.3.1.86
   H+ + NADPH + 3-oxodecanoyl-acp => NADP + (R)-3-Hydroxydecanoyl-[acyl-carrier protein]  (cytosol)
   Genes: Rectum_out_p_ctg_gfa_seq_fa_len_circular_939861_938272

17. (3R)-3-Hydroxybutanoyl-[acyl-carrier-protein] hydro-lyase, EC 2.3.1.85, 2.3.1.86
   (R)-3-Hydroxydecanoyl-[acyl-carrier protein] <=> H2O + (2E)-Decenoyl-[acp]  (cytosol)
   Genes: Rectum_out_p_ctg_gfa_seq_fa_len_circular_939861_938272

18. Decanoyl-[acyl-carrier protein]:malonyl-CoA C-acyltransferase(decarboxylating, oxoacyl- and enoyl-reducing), EC 2.3.1.85, 2.3.1.86
   H+ + NADH + (2E)-Decenoyl-[acp] => NAD + Decanoyl-ACP  (cytosol)
   Genes: Rectum_out_p_ctg_gfa_seq_fa_len_circular_939861_938272

19. Decanoyl-[acyl-carrier protein]:malonyl-[acyl-carrier-protein] C-acyltransferase (decarboxylating), EC 2.3.1.85, 2.3.1.86
   H+ + Decanoyl-ACP + Malonyl-acyl-carrierprotein- => CO2 + 3-oxododecanoyl-acp + ACP  (cytosol)
   Genes: Rectum_out_p_ctg_gfa_seq_fa_len_circular_939861_938272

20. (3R)-3-Hydroxydodecanoyl-[acyl-carrier-protein]:NADP+ oxidoreductase, EC 2.3.1.85, 2.3.1.86
   NADP + D-3-Hydroxydodecanoyl-[acp] <=> H+ + NADPH + 3-oxododecanoyl-acp  (cytosol)
   Genes: Rectum_out_p_ctg_gfa_seq_fa_len_circular_939861_938272

21. (3R)-3-Hydroxypalmitoyl-[acyl-carrier-protein] hydro-lyase, EC 2.3.1.85, 2.3.1.86
   HMA <=> H2O + (2E)-Tetradecenoyl-[acp]  (cytosol)
   Genes: Rectum_out_p_ctg_gfa_seq_fa_len_circular_939861_938272

22. Tetradecanoyl-[acyl-carrier protein]:malonyl-CoA C-acyltransferase(decarboxylating, oxoacyl- and enoyl-reducing), EC 2.3.1.85, 2.3.1.86
   H+ + NADH + (2E)-Tetradecenoyl-[acp] => NAD + Myristoyl-ACP  (cytosol)
   Genes: Rectum_out_p_ctg_gfa_seq_fa_len_circular_939861_938272

23. Tetradecanoyl-[acyl-carrier protein]:malonyl-[acyl-carrier-protein] C-acyltransferase (decarboxylating), EC 2.3.1.85, 2.3.1.86
   H+ + Myristoyl-ACP + Malonyl-acyl-carrierprotein- => CO2 + 3-oxohexadecanoyl-acp + ACP  (cytosol)
   Genes: Rectum_out_p_ctg_gfa_seq_fa_len_circular_939861_938272

24. (3R)-3-Hydroxypalmitoyl-[acyl-carrier-protein]:NADP+ oxidoreductase, EC 2.3.1.85, 2.3.1.86
   NADP + R-3-hydroxypalmitoyl-acyl-carrierprotein- <=> H+ + NADPH + 3-oxohexadecanoyl-acp  (cytosol)
   Genes: Rectum_out_p_ctg_gfa_seq_fa_len_circular_939861_938272

25. (3R)-3-Hydroxybutanoyl-[acyl-carrier protein]:NADP+ oxidoreductase, EC 2.3.1.85, 2.3.1.86
   NADP + (R)-3-Hydroxybutanoyl-[acyl-carrier protein] <=> H+ + NADPH + Acetoacetyl-ACP  (cytosol)
   Genes: Rectum_out_p_ctg_gfa_seq_fa_len_circular_939861_938272

26. Acyl-[acyl-carrier-protein]:malonyl-[acyl-carrier-protein] C-acyltransferase (decarboxylating), EC 2.3.1.85, 2.3.1.86
   H+ + Malonyl-acyl-carrierprotein- + Acetyl-ACP => CO2 + Acetoacetyl-ACP + ACP  (cytosol)
   Genes: Rectum_out_p_ctg_gfa_seq_fa_len_circular_939861_938272

Subsystem: 8-amino-7-oxononanoate biosynthesis I